AGORA2 Lactobacillus paracasei CRF28: genome-scale metabolic model of Lactobacillus paracasei CRF28 (version 2.01)
AGORA2 reconstructs the metabolism of human-associated microbes: drafts from KBase/ModelSEED refined with the DEMETER pipeline (Heinken et al. 2023, PMID 36658342).

The model has 1502 reactions, 1419 metabolites and 1126 genes. Metabolites by compartment: cytoplasm 1251, extracellular 168.
Reactions are grouped by the subsystem they have in other AGORA2 strains.

Subsystems (reactions, genes):
- Exchange/demand reaction: 182, 116
- Transport, extracellular: 168, 179
- Glycerophospholipid metabolism: 132, 58
- Fatty acid synthesis: 103, 7
- Nucleotide interconversion: 65, 52
- Cell wall biosynthesis: 51, 38
- Glycolysis/gluconeogenesis: 37, 83
- Xenobiotics metabolism: 32, 32
- Valine, leucine, and isoleucine metabolism: 30, 13
- Pyruvate metabolism: 24, 45
- Pyrimidine synthesis: 24, 21
- Pentose phosphate pathway: 24, 50
- Ubiquinone and other terpenoid-quinone biosynthesis: 23, 5
- Methionine and cysteine metabolism: 21, 32
- Folate metabolism: 21, 21
- Starch and sucrose metabolism: 21, 31
- Fructose and mannose metabolism: 19, 45
- Peptide metabolism: 18, 3
- Glycine, serine, alanine, and threonine metabolism: 16, 19
- Histidine metabolism: 16, 20
- Purine catabolism: 15, 19
- Arginine and proline metabolism: 15, 20
- Flavonoid, isoflavonoid, and polyphenol metabolism: 15, 16
- Galactose metabolism: 14, 24
- Pentose and glucuronate interconversions: 14, 24
- Vitamin B12 metabolism: 14, 5
- NAD metabolism: 14, 16
- Aminosugar metabolism: 13, 22
- Miscellaneous: 13, 22
- Phenylalanine metabolism: 13, 11
- Lysine metabolism: 12, 16
- Tryptophan metabolism: 12, 12
- Citric acid cycle: 12, 14
- Respiration: 12, 19
- CoA synthesis: 11, 13
- Vitamin B6 metabolism: 11, 13
- Fatty acid oxidation: 11, 10
- Purine synthesis: 11, 13
- Thiamine metabolism: 11, 20
- Propanoate metabolism: 10, 21
- Inositol phosphate metabolism: 10, 10
- Alanine and aspartate metabolism: 10, 13
- Glyoxylate and dicarboxylate metabolism: 10, 13
- Beta-alanine metabolism: 9, 15
- Plant polysaccharide degradation: 9, 27
- Terpenoid backbone biosynthesis: 9, 8
- Pyrimidine catabolism: 8, 10
- Urea cycle: 8, 13
- Glutamate metabolism: 8, 8
- Glutathione metabolism: 8, 10
- Bile acid metabolism: 7, 4
- Tyrosine metabolism: 6, 18
- Sulfur metabolism: 6, 15
- Sphingolipid metabolism: 6, 6
- Squalene and cholesterol synthesis: 6, 8
- Heme synthesis: 6, 1
- N-glycan degradation: 5, 5
- O-glycan degradation: 5, 4
- Benzoate degradation: 4, 8
- Nucleotide salvage pathway: 4, 7
- Drug metabolism: 4, 2
- Vitamin B2 metabolism: 4, 3
- Vitamin A metabolism: 4, 9
- Ascorbate and aldarate metabolism: 3, 2
- Biotin metabolism: 3, 9
- Butanoate metabolism: 3, 4
- Tetrahydrobiopterin metabolism: 3, 2
- Cholesterol metabolism: 3, 3
- Selenoamino acid metabolism: 3, 8
- Others: 3, 6
- Cyanoamino acid metabolism: 2, 3
- Methane metabolism: 2, 3
- Tropane, piperidine and pyridine alkaloid biosynthesis: 2, 2
- Atrazine degradation: 2, 2
- C5-branched dibasic acid metabolism: 2, 3
- Vitamin C metabolism: 2, 1
- tRNA Charging: 2, 1
- Lipopolysaccharide biosynthesis: 2, 4
- Bile acid synthesis: 2, 6
- Histone phosphorylation: 2, 5
- Limonene and pinene degradation: 2, 2
- Unassigned: 2, 9
- ROS detoxification: 2, 4
- Aminobenzoate degradation: 1, 1
- Caffeine metabolism: 1, 1
- Toluene degradation: 1, 1
- Heparan sulfate degradation: 1, 2
- Geraniol degradation: 1, 2
- Xylene degradation: 1, 1
- Glycosphingolipid metabolism: 1, 1
- Arachidonic acid metabolism: 1, 1
- Biosynthesis of siderophore group nonribosomal peptides: 1, 2
- Primary amine metabolism: 1, 1
- Chloroalkane and chloroalkene degradation: 1, 1
- Nitrogen metabolism: 1, 1
- Oxidative phosphorylation: 1, 4
- Nucleotide sugar metabolism: 1, 2
- Lipoate metabolism: 1, 1
- Carbon fixation in photosynthetic organisms: 1, 2
- Taurine and hypotaurine metabolism: 1, 2
- CoA catabolism: 1, 1
- Reactions with no subsystem: 1, 0